Cholesterol metabolism in Salmonella enterica subsp enterica serovar Agona str 69 H 06
Subsystem of AGORA2 Salmonella enterica subsp enterica serovar Agona str 69 H 06, a genome-scale metabolic model of Salmonella enterica subsp enterica serovar Agona str 69 H 06, version 2.01. It holds 5 reactions and 6 genes.

1. Dimethylallyltranstransferase (DMATT), EC 2.5.1.1
   Dimethylallyl diphosphate + Isopentenyl diphosphate → Geranyl diphosphate + Diphosphate  (cytosol)
   Genes: (WP_000348074.1 or SA69_RS26650) and unknown genes and (WP_001047354.1 or SA69_RS12270)
   Rhea 22411; KEGG R01658; MetaNetX MNXR97512

2. Geranyltranstransferase (GRTT), EC 2.5.1.10
   Geranyl diphosphate + Isopentenyl diphosphate → Farnesyl diphosphate + Diphosphate  (cytosol)
   Genes: ((WP_001047354.1 or SA69_RS12270) and unknown gene and (SA69_RS26650 or WP_000348074.1) and unknown gene) or (WP_000348074.1 or SA69_RS26650)
   Rhea 19364; KEGG R02003; MetaNetX MNXR99634

3. Farnesyltranstransferase (FRTT), EC 2.5.1.29
   Farnesyl diphosphate + Isopentenyl diphosphate → 2-trans,6-trans,10-trans-geranylgeranyl diphosphate(3-) + Diphosphate  (cytosol)
   Genes: SA69_RS12270 or WP_001047354.1
   MetaNetX MNXR55435

4. Farnesyltranstransferase (Trans, Trans, Cis-Geranylgeranyl Diphosphate-Generating) (FT), EC 2.5.1.-
   Farnesyl diphosphate + Isopentenyl diphosphate → Diphosphate + trans,trans,cis-Geranylgeranyl diphosphate  (cytosol)
   Genes: SA69_RS27555
   MetaNetX MNXR99666

5. Squalene epoxidase (nad[c]) (SQLE)
   H+ + NADH + O2 + squalene → (S)-2,3-epoxysqualene + H2O + NAD+  (cytosol)
   Genes: WP_000826828.1
   MetaNetX MNXR4898

Genes: WP_000348074.1, SA69_RS26650, WP_001047354.1, SA69_RS12270, SA69_RS27555, WP_000826828.1